One subsystem of AGORA2 Escherichia coli P0304777 15, a genome-scale metabolic model of Escherichia coli P0304777 15, version 2.01: 27 reactions and 29 genes.

1. 3-hydroxycinnamate hydroxylase, EC 1.14.13.-
   3-hydroxycinnamic acid + proton + Nicotinamide adenine dinucleotide - reduced + O2 -> 2,3-dihydroxicinnamic acid + Water + Nicotinamide adenine dinucleotide  (cytosol)
   Genes: ECP030477715_RS03500
   MetaNetX MNXR156

2. 3-(3-hydroxy-phenyl)propionate hydroxylase, EC 1.14.13.-
   3-(3-hydroxy-phenyl)propionate + proton + Nicotinamide adenine dinucleotide - reduced + O2 -> 3-(2,3-Dihydroxyphenyl)propanoate + Water + Nicotinamide adenine dinucleotide  (cytosol)
   Genes: ECP030477715_RS03500
   MetaNetX MNXR162

3. Cinnamate dioxygenase, EC 1.14.12.19, 1.14.12.-
   trans-Cinnamate + proton + Nicotinamide adenine dinucleotide - reduced + O2 -> cis-3-(3-carboxyethenyl)-3,5-cyclohexadiene-1,2-diol + Nicotinamide adenine dinucleotide  (cytosol)
   Genes: ECP030477715_RS15395 or ECP030477715_RS15400
   MetaNetX MNXR1169

4. 2,3-dihydroxycinnamate dehydrogenase, EC 1.3.1.87
   cis-3-(3-carboxyethenyl)-3,5-cyclohexadiene-1,2-diol + Nicotinamide adenine dinucleotide -> 2,3-dihydroxicinnamic acid + proton + Nicotinamide adenine dinucleotide - reduced  (cytosol)
   Genes: ECP030477715_RS15410
   MetaNetX MNXR1546

5. 3-deoxy-D-arabino-heptulosonate 7-phosphate synthetase, EC 4.1.2.15
   D-Erythrose 4-phosphate + Water + Phosphoenolpyruvate -> 2-Dehydro-3-deoxy-D-arabino-heptonate 7-phosphate + hydrogenphosphate  (cytosol)
   Genes: (ECP030477715_RS15900 or ECP030477715_RS05760 or ECP030477715_RS11225) and unknown genes
   MetaNetX MNXR1486

6. 3-dehydroquinate synthase, EC 4.2.3.4
   2-Dehydro-3-deoxy-D-arabino-heptonate 7-phosphate -> 3-Dehydroquinate + hydrogenphosphate  (cytosol)
   Genes: ECP030477715_RS20000
   MetaNetX MNXR1594

7. 3-dehydroquinate dehydratase, irreversible, EC 4.2.1.10
   3-Dehydroquinate -> 3-Dehydroshikimate + Water  (cytosol)
   Genes: ECP030477715_RS11160
   MetaNetX MNXR55233

8. shikimate dehydrogenase, EC 1.1.1.25
   3-Dehydroshikimate + proton + Nicotinamide adenine dinucleotide phosphate - reduced <-> Nicotinamide adenine dinucleotide phosphate + Shikimate  (cytosol)
   Genes: ECP030477715_RS19715 or ECP030477715_RS11155
   MetaNetX MNXR55917

9. shikimate kinase, EC 2.7.1.71
   ATP + Shikimate -> ADP + proton + Shikimate 5-phosphate  (cytosol)
   Genes: 1116176.3.3917_1.peg
   MetaNetX MNXR4842

10. 3-phosphoshikimate 1-carboxyvinyltransferase, EC 2.5.1.19
   Phosphoenolpyruvate + Shikimate 5-phosphate <-> 5-O-(1-Carboxyvinyl)-3-phosphoshikimate + hydrogenphosphate  (cytosol)
   Genes: 1116176.3.1378_6.peg
   MetaNetX MNXR4464

11. chorismate synthase, EC 4.2.3.5
   5-O-(1-Carboxyvinyl)-3-phosphoshikimate -> chorismate + hydrogenphosphate  (cytosol)
   Genes: 1116176.3.2816_9.peg
   MetaNetX MNXR1160

12. chorismate mutase, EC 5.4.99.5
   chorismate -> Prephenate  (cytosol)
   Genes: 1116176.3.3099_10_13.peg or 1116176.3.3100_10_23.peg
   MetaNetX MNXR1159

13. L-arogenate:2-oxoglutarate aminotransferase, EC 2.6.1.57
   L-Arogenate + Oxaloacetate <-> L-aspartate + Prephenate  (cytosol)
   Genes: 1116176.3.124_21.peg or 1116176.3.1398_21.peg or 1116176.3.2494_20.peg or 1116176.3.4693_16.peg or 1116176.3.5035_21.peg
   MetaNetX MNXR8691

14. prephenate dehydratase, EC 4.2.1.51
   proton + Prephenate -> Carbon dioxide + Water + keto-phenylpyruvate  (cytosol)
   Genes: 1116176.3.3099_10_13.peg
   MetaNetX MNXR4404

15. Phenylalanine Transaminase, EC 2.6.1.1, 2.6.1.42, 2.6.1.5, 2.6.1.57, 2.6.1.58, 2.6.1.9
   2-Oxoglutarate + L-phenylalanine <-> L-glutamate + keto-phenylpyruvate  (cytosol)
   Genes: 1116176.3.124_21.peg or 1116176.3.1398_21.peg or 1116176.3.2494_20.peg or 1116176.3.4693_16.peg or 1116176.3.5035_21.peg
   Rhea 25155; KEGG R00694; MetaNetX MNXR102631

16. Phenylpyruvate:Oxygen Oxidoreductase (Hydroxylating, Decarboxylating), EC 1.13.11.27
   O2 + keto-phenylpyruvate -> 2-Hydroxyphenylacetate + Carbon dioxide  (cytosol)
   Genes: ECP030477715_RS24700
   Rhea 31110; KEGG R01372; MetaNetX MNXR103126

17. 2-hydroxy-6-ketonona-2,4-dienedioic acid hydrolase, EC 3.7.1.-
   Water + 2-Hydroxy-6-oxonona-2,4-diene-1,9-dioate -> proton + 2-Oxopent-4-enoate + Succinate  (cytosol)
   Genes: ECP030477715_RS03510
   MetaNetX MNXR71753

18. 2-oxopent-4-enoate hydratase, EC 4.2.1.80
   Water + 2-Oxopent-4-enoate -> 4-Hydroxy-2-oxopentanoate  (cytosol)
   Genes: ECP030477715_RS03515
   MetaNetX MNXR69594

19. 4-hydroxy-2-oxopentanoate aldolase, EC 4.1.3.39
   4-Hydroxy-2-oxopentanoate -> Acetaldehyde + Pyruvate  (cytosol)
   Genes: ECP030477715_RS03525
   MetaNetX MNXR2997

20. 2-hydroxy-6-ketononotrienedioate hydrolase, EC 3.7.1.14
   Water + 2-hydroxy-6-ketononatrienedioate -> Fumarate + proton + 2-Oxopent-4-enoate  (cytosol)
   Genes: ECP030477715_RS03510
   MetaNetX MNXR79300

21. Melilotate 3-monooxygenase, EC 1.14.13.4
   proton + Melilotate + Nicotinamide adenine dinucleotide - reduced + O2 -> 3-(2,3-Dihydroxyphenyl)propanoate + Water + Nicotinamide adenine dinucleotide  (cytosol)
   Genes: ECP030477715_RS03500
   MetaNetX MNXR7422

22. Phenylpropanoate Dioxygenase, EC 1.14.12.19
   proton + Nicotinamide adenine dinucleotide - reduced + O2 + Phenylpropanoate -> cis-3-(3-carboxyethyl)-3,5-cyclohexadiene-1,2-diol + Nicotinamide adenine dinucleotide  (cytosol)
   Genes: ECP030477715_RS15395 or ECP030477715_RS15400 or (ECP030477715_RS15405 and ECP030477715_RS15415)
   MetaNetX MNXR4410

23. 2,3-dihydroxyphenylpropionate dehydrogenase, EC 1.3.1.87
   cis-3-(3-carboxyethyl)-3,5-cyclohexadiene-1,2-diol + Nicotinamide adenine dinucleotide -> 3-(2,3-Dihydroxyphenyl)propanoate + proton + Nicotinamide adenine dinucleotide - reduced  (cytosol)
   Genes: ECP030477715_RS15410
   MetaNetX MNXR1582

24. Phenylacetaldehyde:NAD+ Oxidoreductase Phenylalanine Metabolism Styrene Degradation, EC 1.2.1.5
   Water + Nicotinamide adenine dinucleotide + phenylacetaldehyde -> 2 proton + Nicotinamide adenine dinucleotide - reduced + phenylacetate  (cytosol)
   Genes: ECP030477715_RS09780
   MetaNetX MNXR652

25. Phenylacetate Coenzyme A Ligase, EC 6.2.1.30
   ATP + Coenzyme A + phenylacetate -> AMP + phenylacetyl-CoA(4-) + Diphosphate  (cytosol)
   Genes: ECP030477715_RS09845
   Rhea 20959; KEGG R02539; MetaNetX MNXR102315

26. predicted multicomponent oxygenase/reductase subunit for phenylacetic acid degradation, EC 1.14.13.149
   Water + O2 + phenylacetyl-CoA(4-) -> cis-dihydrodiol derivative of phenylacetyl-CoA  (cytosol)

27. Beta-ketoadipyl-CoA thiolase, EC 2.3.1.16
   Coenzyme A + cis-dihydrodiol derivative of phenylacetyl-CoA + Water -> Acetyl-CoA + 3-hydroxyadipyl-CoA  (cytosol)

Genes: ECP030477715_RS03500, 1116176.3.3099_10_13.peg, 1116176.3.3100_10_23.peg, 1116176.3.2816_9.peg, ECP030477715_RS15395, ECP030477715_RS15400, ECP030477715_RS15900, ECP030477715_RS05760, ECP030477715_RS11225, ECP030477715_RS15410, ECP030477715_RS20000, ECP030477715_RS11160, ECP030477715_RS03510, ECP030477715_RS03525, 1116176.3.124_21.peg, 1116176.3.1398_21.peg, 1116176.3.2494_20.peg, 1116176.3.4693_16.peg, 1116176.3.5035_21.peg, ECP030477715_RS03515, ECP030477715_RS09845, ECP030477715_RS24700, ECP030477715_RS15405, ECP030477715_RS15415, 1116176.3.1378_6.peg, ECP030477715_RS19715, ECP030477715_RS11155, 1116176.3.3917_1.peg, ECP030477715_RS09780

Subsystem: Phenylalanine metabolism